Glycerophospholipid metabolism in Helicobacter winghamensis (metagenomic species pangenome msp_0936c)
Subsystem of Gut microbiome atlas model msp_0936c, a genome-scale metabolic model of Helicobacter winghamensis (metagenomic species pangenome msp_0936c). It holds 4 reactions.
The model file names no subsystems; reactions are grouped by the subsystem or pathway that their identifiers have in BiGG, VMH, KEGG or MetaCyc, so a group may be only a fragment of its pathway.

- CTP + 1,2-diacyl-sn-glycerol 3-phosphate ⇌ PPi + CDP-diacylglycerol in the cytosol. CTP:phosphatidate cytidyltransferase (EC 2.7.7.41), no gene assigned.
- Glycerol-3-phosphate + CDP-diacylglycerol → CMP + Phosphatidylglycerophosphate in the cytosol. CDPdiacylglycerol:sn-glycerol-3-phosphate 3-phosphatidyltransferase (EC 2.7.8.5), no gene assigned.
- H+ + ps_BS → CO2 + Phosphatidylethanolamine in the cytosol. Phsophatidyl-L-serine carboxy-lyase (EC 4.1.1.65), no gene assigned.
- H2O + Phosphatidylethanolamine → Carboxylic acid + H+ + L-1-Lysophosphatidylethanolamine in the cytosol. Phosphatidylethanolamine 1-acylhydrolase (EC 3.1.1.32), no gene assigned.